MetaCyc:serotonin and melatonin biosynthesis II in an organism or community that the file does not name
Subsystem of Model Exported from COBRA Toolbox (emilpaulitz/PCM), a genome-scale metabolic model of an organism or community that the file does not name. It holds 7 reactions and 2 genes.

1. transport of tryptophan
   L-Tryptophan [chloroplast] → Melatonin biosynthesis ex-/import constraint [chloroplast] + L-Tryptophan [cytosol]

2. transport of serotonin
   Melatonin biosynthesis ex-/import constraint [chloroplast] + Serotonin [cytosol] → Serotonin [chloroplast]

3. acetyl-CoA:aralkylamine N-acetyltransferase, EC 2.3.1.87
   [FA0705] CoA 2:0 [Acetyl coenzyme A] + Serotonin → Coenzyme A + N-Acetylserotonin  (chloroplast)
   Genes: At1g26220 or At1g32070
   Note: Imported from aragem model, gpr from Uniprot

4. transport of N-Acetylserotonin
   N-Acetylserotonin [chloroplast] → Melatonin precursor export pseudo metabolite [chloroplast] + N-Acetylserotonin [cytosol]

5. transport of 5-methoxytryptamine
   Melatonin biosynthesis ex-/import constraint [chloroplast] + 5-Methoxytryptamine [cytosol] → 5-Methoxytryptamine [chloroplast]

6. SNAT reaction producing melatonin
   [FA0705] CoA 2:0 [Acetyl coenzyme A] + 5-Methoxytryptamine → Coenzyme A + Melatonin  (chloroplast)
   Genes: At1g32070

7. transport of melatonin
   Melatonin [chloroplast] → Melatonin precursor export pseudo metabolite [chloroplast] + Melatonin [cytosol]

Genes: At1g26220, At1g32070